One subsystem of AGORA2 Escherichia coli H736, a genome-scale metabolic model of Escherichia coli H736, version 2.01: 4 reactions and 6 genes.

1. Diphosphomevalonate Decarboxylase, Cytosol
   (R)-5-Diphosphomevalonate + ATP => ADP + CO2 + Isopentenyl diphosphate + phosphate  (cytosol)
   Genes: WP_000137657.1

2. Isopentenyl-Diphosphate D-Isomerase, EC 5.3.3.2
   Isopentenyl diphosphate <=> Dimethylallyl diphosphate  (cytosol)
   Genes: ECHG_RS06775 or WP_001192820.1

3. (2E,6E)-farnesyl-diphosphate diphosphate-lyase(alpha-farnesene-forming)
   Farnesyl diphosphate <=> alpha-Farnesene + Diphosphate  (cytosol)
   Genes: ECHG_RS09625 or WP_001311010.1

4. Mevalonate Kinase (ATP) Cytosol
   ATP + (R)-mevalonate => (R)-5-phosphonatomevalonate(3-) + ADP + H+  (cytosol)
   Genes: WP_001219309.1

Subsystem: Squalene and cholesterol synthesis